Nicotinate and nicotinamide metabolism in Saccharomyces cerevisiae S288C
Subsystem of Model Exported from COBRA Toolbox (hongzhonglu/yeast_GEM_multi_omics_analysis), a genome-scale metabolic model of Saccharomyces cerevisiae S288C. It holds 8 reactions and 8 genes.

- ATP + deamido-NAD(+) + H2O + L-glutamine ⇌ AMP + diphosphate + H+ + L-glutamate + NAD in the cytoplasm. NAD synthase, encoded by QNS1 [YHR074W].
- ATP + NADH → ADP + H+ + NADPH in the cytoplasm. NADH kinase, encoded by YEF1 [YEL041W] or UTR1 [YJR049C].
- ATP + H+ + NMN → diphosphate + NAD in the cytoplasm. nicotinamide-nucleotide adenylyltransferase, encoded by NMA2 [YGR010W] or NMA1 [YLR328W].
- 2 H+ + PRPP + quinolinate → CO2 + diphosphate + nicotinic acid D-ribonucleotide in the cytoplasm. nicotinate-nucleotide diphosphorylase (carboxylating), encoded by BNA6 [YFR047C].
- ATP + H+ + nicotinic acid D-ribonucleotide → deamido-NAD(+) + diphosphate in the cytoplasm. nicotinate-nucleotide adenylyltransferase, encoded by NMA2 [YGR010W] or NMA1 [YLR328W].
- ATP + deamido-NAD(+) + H2O + L-glutamine → AMP + diphosphate + H+ + L-glutamate + NAD in the cytoplasm. NAD synthase, encoded by QNS1 [YHR074W].
- nicotinamide riboside + phosphate → alpha-D-ribose 1-phosphate(2-) + H+ + nicotinamide in the cytoplasm. purine-nucleoside phosphorylase, encoded by PNP1 [YLR209C].
- H2O + nicotinamide → ammonium + nicotinate in the cytoplasm. nicotinamidase, encoded by PNC1 [YGL037C].

Genes: QNS1, YEF1, UTR1, PNC1, NMA2, NMA1, BNA6, PNP1